Methionine and cysteine metabolism in Aeromonas veronii AMC34
Subsystem of AGORA2 Aeromonas veronii AMC34, a genome-scale metabolic model of Aeromonas veronii AMC34, version 2.01. It holds 28 reactions and 33 genes.

1. O-acetylhomoserine (thiol)-lyase (AHSERL2), EC 2.5.1.49
   O-Acetyl-L-homoserine + Hydrogen sulfide => Acetate + H+ + L-homocysteine  (cytosol)
   Genes: 1073383.3.1150.peg
   MetaNetX MNXR30666

2. O-Acetyl-L-homoserine acetate-lyase (AHSERL3), EC 2.5.1.49
   O-Acetyl-L-homoserine + Reduced thioredoxin + thiosulfate(2-) <=> Acetate + H+ + L-homocysteine + Sulfite + Oxidized thioredoxin  (cytosol)
   Genes: HMPREF1168_RS05670
   MetaNetX MNXR93985

3. cysteine synthase (Thiosulfate) (CYSS3r), EC 2.5.1.47
   O-Acetyl-L-serine + Reduced thioredoxin + thiosulfate(2-) <=> Acetate + L-cysteine + H+ + Sulfite + Oxidized thioredoxin  (cytosol)
   Genes: HMPREF1168_RS18640
   MetaNetX MNXR82091

4. O-Acetyl-L-homoserine succinate-lyase (adding cysteine) (METB1), EC 2.5.1.48
   O-Acetyl-L-homoserine + L-cysteine => Acetate + L-cystathionine + H+  (cytosol)
   Genes: 1073383.3.1349.peg
   MetaNetX MNXR79604

5. cystathionine b-lyase (CYSTL), EC 4.4.1.8
   L-cystathionine + H2O => L-homocysteine + Ammonium + Pyruvate  (cytosol)
   Genes: 1073383.3.2032_18.peg
   MetaNetX MNXR93712

6. Adenosylhomocysteinase (AHC), EC 3.3.1.1
   S-Adenosyl-L-homocysteine + H2O <=> Adenosine + L-homocysteine  (cytosol)
   Genes: (HMPREF1168_RS10420 or WP_005344151.1) or (HMPREF1168_RS19830 or WP_005344467.1 or HMPREF1168_RS20215 or WP_005348211.1 or WP_005348040.1)
   MetaNetX MNXR578

7. Cystathionine Beta-Synthase (CYSTS), EC 4.2.1.22
   L-homocysteine + L-serine => L-cystathionine + H2O  (cytosol)
   Genes: 1073383.3.3735_5.peg
   Rhea 10115; KEGG R01290; MetaNetX MNXR97019

8. O-succinylhomoserine lyase reversible (SHSL1r), EC 4.2.99.9
   L-cysteine + O-Succinyl-L-homoserine <=> L-cystathionine + H+ + Succinate  (cytosol)
   Genes: WP_005344009.1 or HMPREF1168_RS06700
   MetaNetX MNXR15065

9. homocysteine S-methyltransferase (HCYSMT), EC 2.1.1.10
   S-Adenosyl-L-methionine + L-homocysteine => S-Adenosyl-L-homocysteine + H+ + L-methionine  (cytosol)
   Genes: 1073383.3.2344.peg
   MetaNetX MNXR2929

10. Methyltransferase (5MTHCYST), EC 2.1.1.-
   5 Methyltetrahydropteroyltri L glutamate + S-Adenosyl-L-homocysteine + H+ <=> S-Adenosyl-L-methionine + Tetrahydropteroyltri L glutamate  (cytosol)
   Genes: HMPREF1168_RS15605
   MetaNetX MNXR29256

11. S-adenosyl-L-methionine:S-adenosyl-L-methionine 3-amino-3-carboxypropyltransferase (AMTH3A3CPT)
   3 S-Adenosyl-L-methionine <=> 3 5-Methylthioadenosine + 4 H+ + Nicotianamine  (cytosol)
   Genes: HMPREF1168_RS18640

12. S-adenosylhomocysteine nucleosidase reversible (AHCYSNS_r), EC 3.2.2.9
   S-Adenosyl-L-homocysteine + H2O <=> Adenine + S-Ribosyl-L-homocysteine  (cytosol)
   Genes: HMPREF1168_RS16445 and HMPREF1168_RS16445
   MetaNetX MNXR579

13. S-ribosylhomocysteine cleavage enzyme (RHCCE), EC 4.4.1.21
   S-Ribosyl-L-homocysteine => 4,5-dihydroxy-2,3-pentanedione + L-homocysteine  (cytosol)
   Genes: HMPREF1168_RS01175
   MetaNetX MNXR4623

14. Homocysteine Methyltransferase (HCYSMT2), EC 2.1.1.10
   L-homocysteine + S-Methyl-L-methionine => H+ + 2 L-methionine  (cytosol)
   Genes: WP_005344587.1 or HMPREF1168_RS11680
   MetaNetX MNXR2930

15. Methionine Adenosyltransferase (METAT), EC 2.5.1.6
   ATP + H2O + L-methionine => S-Adenosyl-L-methionine + phosphate + Diphosphate  (cytosol)
   Genes: HMPREF1168_RS09325
   Rhea 21083; KEGG R00177; MetaNetX MNXR101407

16. L-methionine-S-oxide reductase, reversible (METSOXR1r), EC 1.8.4.13, 1.8.4.14
   L-Methionine Sulfoxide + Reduced thioredoxin <=> H2O + L-methionine + Oxidized thioredoxin  (cytosol)
   Genes: HMPREF1168_RS12995
   MetaNetX MNXR83306

17. Methionine Synthase (METS), EC 2.1.1.13
   5-Methyltetrahydrofolate + L-homocysteine => H+ + L-methionine + 5,6,7,8-Tetrahydrofolate  (cytosol)
   Genes: 1073383.3.1273.peg
   Rhea 11175; KEGG R00946; MetaNetX MNXR101481

18. 5 methyltetrahydropteroyltriglutamate homocysteine S methyltransferase (MTHPTGHM), EC 2.1.1.14
   5 Methyltetrahydropteroyltri L glutamate + L-homocysteine => L-methionine + Tetrahydropteroyltri L glutamate  (cytosol)
   Genes: 1073383.3.3144_18.peg
   MetaNetX MNXR7613

19. 3-sulfolactate bisulfite-lyase (SLBSL)
   3-Sulfolactate <=> H+ + Pyruvate + Sulfite  (cytosol)
   Genes: HMPREF1168_RS17560 or gloA

20. 3-Mercaptopyruvate:Cyanide Sulfurtransferase (HMR_6515), EC 2.8.1.2
   3-mercaptopyruvate + Sulfite => Pyruvate + thiosulfate(2-)  (cytosol)
   Genes: HMPREF1168_RS11055
   Rhea 21743; KEGG R03105

21. homoserine O-succinyltransferase (HSST), EC 2.3.1.46
   L-homoserine + Succinyl-CoA => CoA + O-Succinyl-L-homoserine  (cytosol)
   Genes: 1073383.3.367.peg
   MetaNetX MNXR3051

22. O-succinylhomoserine lyase (H2S), irreversible (SHSL2), EC 4.2.99.9
   Hydrogen sulfide + O-Succinyl-L-homoserine => H+ + L-homocysteine + Succinate  (cytosol)
   Genes: HMPREF1168_RS05670
   MetaNetX MNXR32404

23. O-succinylhomoserine lyase (elimination) (SHSL4)
   H2O + O-Succinyl-L-homoserine => 2-Oxobutanoate + H+ + Ammonium + Succinate  (cytosol)
   Genes: HMPREF1168_RS06700 or WP_005344009.1

24. 3-Mercaptopyruvate Sulfurtransferase (MCPST), EC 2.8.1.2
   hydrogen cyanide + 3-mercaptopyruvate => H+ + Pyruvate + thiocyanate  (cytosol)
   Genes: HMPREF1168_RS11055
   KEGG R03106; MetaNetX MNXR101422

25. RE3009C
   Phosphoadenosine phosphosulfate + Reduced thioredoxin => 2 H+ + adenosine 3,5-bismonophosphate(4-) + Sulfite + Oxidized thioredoxin  (cytosol)
   Genes: HMPREF1168_RS20040 and unknown gene
   MetaNetX MNXR83571

26. Serine acetyltransferase (EC 2.3.1.30) (SERATi)
   Acetyl-CoA + L-serine => O-Acetyl-L-serine + CoA  (cytosol)
   Genes: 1073383.3.696_1.peg
   MetaNetX MNXR4808

27. cysteine synthase (CYSS), EC 2.5.1.47
   O-Acetyl-L-serine + Hydrogen sulfide => Acetate + L-cysteine + H+  (cytosol)
   Genes: 1073383.3.3735_5.peg
   MetaNetX MNXR30965

28. L-Serine Ammonia-Lyase Ec:4.3.1.17 (r0060)
   L-serine => Ammonium + Pyruvate  (cytosol)
   Genes: (HMPREF1168_RS14730 or HMPREF1168_RS14725) and (HMPREF1168_RS14730 or HMPREF1168_RS14725)
   MetaNetX MNXR84190